One subsystem of Model Exported from COBRA Toolbox (arendma/COMMIT), a genome-scale metabolic model of Chlamydomonas reinhardtii: 15 reactions and 19 genes.

reaction | equation | compartment | EC | gene rule | PMID
D-mannose aldose-ketose-isomerase | D-Mannose <=> beta-D-fructose | chloroplast | - | - | -
alpha-D-Glucose aldose-ketose-isomerase | alpha-D-glucose <=> beta-D-fructose | chloroplast | 5.3.1.7 | Cre12.g531150.t1.1 | -
ATP:D-fructose 1-phosphotransferase | ATP + beta-D-fructose => ADP + D-fructose 1-phosphate + H+ | chloroplast | 2.7.1.3 | Cre01.g045640.t1.2 | -
D-Fructose 1-phosphate D-glyceraldehyde-3-phosphate-lyase | D-fructose 1-phosphate <=> Dihydroxyacetone phosphate + D-Glyceraldehyde | chloroplast | 4.1.2.13 | Cre01.g006950.t1.1 or Cre01.g006950.t2.1 or Cre02.g093450.t1.2 | -
D-Glucitol:NADP+ 1-oxidoreductase | NADP+ + D-Sorbitol <=> alpha-D-glucose + H+ + NADPH | chloroplast | 1.1.1.2, 1.1.1.21 | Cre04.g216350.t1.2 or Cre06.g276050.t1.2 | -
ATP:D-mannose 6-phosphotransferase | ATP + D-Mannose => ADP + H+ + D-Mannose 6-phosphate | cytosol | - | Cre01.g032700.t1.2 or Cre02.g117500.t1.2 | -
D-mannose-6-phosphate aldose-ketose-isomerase | D-Mannose 6-phosphate <=> beta-D-Fructose 6-phosphate | cytosol | 5.3.1.8 | Cre02.g147650.t1.2 | -
ATP:D-fructose-6-phosphate 2-phosphotransferase | ATP + beta-D-Fructose 6-phosphate => ADP + D-Fructose 2,6-bisphosphate + H+ | cytosol | 2.7.1.105 | Cre16.g691888.t1.1 or Cre16.g691888.t2.1 or Cre16.g652150.t1.2 | -
D-Fructose-2,6-bisphosphate 2-phosphohydrolase | D-Fructose 2,6-bisphosphate + H2O => beta-D-Fructose 6-phosphate + Phosphate | cytosol | 3.1.3.46 | Cre16.g652150.t1.2 | -
D-Mannose 6-phosphate 1,6-phosphomutase | D-Mannose 6-phosphate <=> D-mannose 1-phosphate | cytosol | - | Cre03.g144707.t1.1 or Cre14.g626900.t1.2 | -
GTP:alpha-D-mannose-1-phosphate guanylyltransferase | GTP + H+ + D-mannose 1-phosphate => GDP-D-mannose + Diphosphate | cytosol | - | Cre16.g672800.t1.2 | -
ATP:D-mannose 6-phosphotransferase, chloroplast | ATP + D-Mannose => ADP + H+ + D-Mannose 6-phosphate | chloroplast | 2.7.1.1, 2.7.1.7 | Cre01.g032700.t1.2 or Cre02.g117500.t1.2 | -
beta-D-Fructose 1,6-bisphosphate 1-phosphohydrolase | beta-D-Fructose 1,6-bisphosphate + H2O => beta-D-Fructose 6-phosphate + Phosphate | cytosol | 3.1.3.11 | Cre07.g338451.t1.1 or Cre17.g699600.t1.2 | -
beta-D-Fructose 1,6-bisphosphate 1-phosphohydrolase, chloroplast | beta-D-Fructose 1,6-bisphosphate + H2O => beta-D-Fructose 6-phosphate + Phosphate | chloroplast | 3.1.3.11 | Cre12.g510650.t1.2 | -
D-Fructose 2-phosphate phosphatase | beta-D-fructose 2-phosphate + H2O => beta-D-fructose + Phosphate | chloroplast | - | - | -

Genes: Cre12.g531150.t1.1, Cre01.g006950.t1.1, Cre01.g006950.t2.1, Cre02.g093450.t1.2, Cre02.g147650.t1.2, Cre03.g144707.t1.1, Cre14.g626900.t1.2, Cre04.g216350.t1.2, Cre06.g276050.t1.2, Cre01.g045640.t1.2, Cre01.g032700.t1.2, Cre02.g117500.t1.2, Cre07.g338451.t1.1, Cre17.g699600.t1.2, Cre12.g510650.t1.2, Cre16.g652150.t1.2, Cre16.g672800.t1.2, Cre16.g691888.t1.1, Cre16.g691888.t2.1

Subsystem: Fructose and mannose metabolism